One subsystem of 1108812.3 (emmamglass/ProbioticsAndWomensHealth), a genome-scale metabolic model of Mycobacterium longobardum: 3 reactions and 3 genes.
The model file names no subsystems; reactions are grouped by the subsystem or pathway that their identifiers have in BiGG, VMH, KEGG or MetaCyc, so a group may be only a fragment of its pathway.
Gene identifiers with a prefix, such as geo:Geob_1904, appear to be sequence matches in KEGG and can belong to other species.

- kdo2-lipid iva + Dodecanoyl-ACP <=> Lauroyl-KDO2-lipid IV(A) + ACP in the cytosol. LAUROYLACYLTRAN-RXN (EC 2.3.1.-, 2.3.1.241), encoded by geo:Geob_1904.
- Lipid A disaccharide + ATP <=> Lipid IV(A) + ADP + H+ in the cytosol. Lipid-A 4'-Kinase (EC 2.7.1.130), encoded by vei:Veis_4893.
- UDP-3-O-(beta-hydroxymyristoyl)-N-acetylglucosamine + H2O <=> UDP-3-O-(beta-hydroxymyristoyl)-D-glucosamine + Acetate in the cytosol. LpxC deacetylase (EC 3.5.1.108), encoded by ote:Oter_4016.

Genes: geo:Geob_1904, vei:Veis_4893, ote:Oter_4016

Subsystem: Lipopolysaccharide biosynthesis